A KEGG organism pathway
Organism: Mycobacterium tuberculosis Beijing/NITR203 (Prokaryotes > Bacteria > Actinomycetota > Mycobacterium)
Genes are placed on KEGG's reference pathway by orthology. The organism may not use every step.

[Reaction sequence 1]
Step 1: D-Fructose 6-phosphate => D-Glucosamine 6-phosphate. L-Glutamine + D-Fructose 6-phosphate <=> L-Glutamate + D-Glucosamine 6-phosphate (R00768, EC 2.6.1.16). Catalysed by glutamine---fructose-6-phosphate transaminase (isomerizing): J112_18500.
Step 2: D-Glucosamine 6-phosphate <=> alpha-D-Glucosamine 1-phosphate. alpha-D-Glucosamine 1-phosphate <=> D-Glucosamine 6-phosphate (R02060, EC 5.4.2.10). Catalysed by phosphoglucosamine mutase: glmM (J112_18525).
Step 3: alpha-D-Glucosamine 1-phosphate => N-Acetyl-alpha-D-glucosamine 1-phosphate. Acetyl-CoA + alpha-D-Glucosamine 1-phosphate <=> CoA + N-Acetyl-alpha-D-glucosamine 1-phosphate (R05332, EC 2.3.1.157). Catalysed by bifunctional UDP-N-acetylglucosamine pyrophosphorylase / glucosamine-1-phosphate N-acetyltransferase: glmU (J112_05490).
Step 4: N-Acetyl-alpha-D-glucosamine 1-phosphate => UDP-N-acetyl-alpha-D-glucosamine. UTP + N-Acetyl-alpha-D-glucosamine 1-phosphate <=> Diphosphate + UDP-N-acetyl-alpha-D-glucosamine (R00416, EC 2.7.7.23). Catalysed by bifunctional UDP-N-acetylglucosamine pyrophosphorylase / glucosamine-1-phosphate N-acetyltransferase: glmU.
Step 5: UDP-N-acetyl-alpha-D-glucosamine => UDP-N-acetyl-3-(1-carboxyvinyl)-D-glucosamine. Phosphoenolpyruvate + UDP-N-acetyl-alpha-D-glucosamine <=> UDP-N-acetyl-3-(1-carboxyvinyl)-D-glucosamine + Orthophosphate (R00660, EC 2.5.1.7). Catalysed by UDP-N-acetylglucosamine 1-carboxyvinyltransferase: J112_07085.
Step 6: UDP-N-acetyl-3-(1-carboxyvinyl)-D-glucosamine => UDP-N-acetylmuramate. UDP-N-acetylmuramate + NAD+ <=> UDP-N-acetyl-3-(1-carboxyvinyl)-D-glucosamine + NADH + H+ (R03191, EC 1.3.1.98). Catalysed by UDP-N-acetylmuramate dehydrogenase: murB (J112_02565). Alternatively: UDP-N-acetylmuramate + NADP+ <=> UDP-N-acetyl-3-(1-carboxyvinyl)-D-glucosamine + NADPH + H+ (R03192, EC 1.3.1.98). Catalysed by UDP-N-acetylmuramate dehydrogenase: murB.

[Reaction sequence 2]
Step 1: alpha-D-Glucose => alpha-D-Glucose 6-phosphate. ATP + alpha-D-Glucose <=> ADP + alpha-D-Glucose 6-phosphate (R01786, EC 2.7.1.2). Catalysed by glucokinase: J112_03485. Alternatively: Polyphosphate + alpha-D-Glucose <=> Polyphosphate + alpha-D-Glucose 6-phosphate (R02189, EC 2.7.1.63). Catalysed by polyphosphate glucokinase: J112_14480.
Step 2: alpha-D-Glucose 6-phosphate <=> D-Glucose 1-phosphate. D-Glucose 1-phosphate <=> alpha-D-Glucose 6-phosphate (R00959, EC 5.4.2.2). Catalysed by phosphoglucomutase: J112_16435.
Step 3: D-Glucose 1-phosphate <=> UDP-glucose. UTP + D-Glucose 1-phosphate <=> Diphosphate + UDP-glucose (R00289, EC 2.7.7.9). Catalysed by UTP--glucose-1-phosphate uridylyltransferase: J112_05360.

[Reaction sequence 3]
Step 1: D-Fructose 6-phosphate <=> D-Mannose 6-phosphate. D-Mannose 6-phosphate <=> D-Fructose 6-phosphate (R00772, EC 5.3.1.8). Catalysed by mannose-6-phosphate isomerase: J112_17490.
Step 2: D-Mannose 6-phosphate <=> D-Mannose 1-phosphate (R01818, EC 5.4.2.8). Catalysed by phosphomannomutase: J112_17770, manB (J112_17500).
Step 3: D-Mannose 1-phosphate <=> GDP-mannose. GTP + D-Mannose 1-phosphate <=> Diphosphate + GDP-mannose (R00885, EC 2.7.7.13). Catalysed by mannose-1-phosphate guanylyltransferase: J112_17545.

[Reaction sequence 4]
Step 1: alpha-D-Galactose => alpha-D-Galactose 1-phosphate. ATP + alpha-D-Galactose <=> ADP + alpha-D-Galactose 1-phosphate (R01092, EC 2.7.1.6). Catalysed by galactokinase: J112_03315.
Step 2: alpha-D-Galactose 1-phosphate <=> UDP-alpha-D-galactose. UDP-glucose + alpha-D-Galactose 1-phosphate <=> D-Glucose 1-phosphate + UDP-alpha-D-galactose (R00955, EC 2.7.7.12). Catalysed by UDPglucose--hexose-1-phosphate uridylyltransferase: J112_03305.

[Reaction sequence 5]
Step 1: UDP-glucose <=> UDP-alpha-D-galactose (R00291, EC 5.1.3.2). Catalysed by UDP-glucose 4-epimerase: J112_19535, J112_02685, J112_18650.
Step 2: UDP-alpha-D-galactose <=> UDP-alpha-D-galactofuranose (R00505, EC 5.4.99.9). Catalysed by UDP-galactopyranose mutase: J112_20475.

[Further reactions]
- UDP-glucose => UDP-glucuronate. UDP-glucose + H2O + 2 NAD+ <=> UDP-glucuronate + 2 NADH + 2 H+ (R00286, EC 1.1.1.22). Catalysed by UDPglucose 6-dehydrogenase: J112_01745.
- N-Acetyl-D-glucosamine 6-phosphate => D-Glucosamine 6-phosphate. N-Acetyl-D-glucosamine 6-phosphate + H2O <=> D-Glucosamine 6-phosphate + Acetate (R02059, EC 3.5.1.25). Catalysed by N-acetylglucosamine-6-phosphate deacetylase: J112_17910.
- Chitobiose => N-Acetyl-D-glucosamine. Chitobiose + H2O <=> 2 N-Acetyl-D-glucosamine (R00022, EC 3.2.1.52). Catalysed by beta-N-acetylhexosaminidase: J112_01290.
- alpha-D-Glucose 6-phosphate <=> beta-D-Fructose 6-phosphate (R02740, EC 5.3.1.9). Catalysed by glucose-6-phosphate isomerase: pgi (J112_05095).
- alpha-D-Glucose 6-phosphate <=> D-Fructose 6-phosphate (R13199, EC 5.3.1.9). Catalysed by glucose-6-phosphate isomerase: pgi.
- D-Glucose 1-phosphate <=> ADP-glucose. ATP + D-Glucose 1-phosphate <=> Diphosphate + ADP-glucose (R00948, EC 2.7.7.27). Catalysed by glucose-1-phosphate adenylyltransferase: glgC (J112_06540).
- UDP-L-arabinose <=> UDP-L-arabinofuranose (R09009, EC 5.4.99.9). Catalysed by UDP-galactopyranose mutase: J112_20475.
- GDP-L-fucose <=> GDP-4-dehydro-6-deoxy-D-mannose. GDP-L-fucose + NADP+ <=> GDP-4-dehydro-6-deoxy-D-mannose + NADPH + H+ (R05692, EC 1.1.1.271). Catalysed by GDP-L-fucose synthase: J112_08125.

[Other genes on the map]
- J112_08120: GDP-D-mannose dehydratase [K01711; EC 4.2.1.47]
- J112_00620: GDP-mannose 4,6-dehydratase [K15856; EC 1.1.1.281]

The pathway described above: Amino sugar and nucleotide sugar metabolism - Mycobacterium tuberculosis Beijing/NITR203
KEGG pathway mtj00520
Class: Metabolism > Glycan biosynthesis and metabolism

[Modules complete in this genome]
- UDP-Glc biosynthesis, Glc => UDP-Glc (M00549)
- UDP-Gal biosynthesis, Gal => UDP-Gal (M00554)
- UDP-GlcNAc biosynthesis, prokaryotes, Fru-6P => UDP-GlcNAc (M00909)
- UDP-MurNAc biosynthesis, Fru-6P => UDP-MurNAc (M00995)
- UDP-Galf biosynthesis, UDP-Glc => UDP-Galf (M01004)
- GDP-Man biosynthesis, Fru-6P => GDP-Man (M01000)
